# Cardiolipin Biosynthesis CL(14:0/14:1(9Z)/20:0/20:0) (SMP0096397, PW097420)

Organism: Drosophila melanogaster
Category: Metabolite Pathway / Metabolic

## Description
Cardiolipin (CL) is an important component of the inner mitochondrial membrane where it constitutes about 20% of the total lipid composition. It is essential for the optimal function of numerous enzymes that are involved in mitochondrial energy metabolism (Wikipedia). Cardiolipin biosynthesis occurs mainly in the mitochondria, but there also exists an alternative synthesis route for CDP-diacylglycerol that takes place in the endoplasmic reticulum. This second route may supplement this pathway. All membrane-localized enzymes are coloured dark green in the image. First, dihydroxyacetone phosphate (or glycerone phosphate) from glycolysis is used by the cytosolic enzyme glycerol-3-phosphate dehydrogenase [NAD(+)] to synthesize sn-glycerol 3-phosphate. Second, the mitochondrial outer membrane enzyme glycerol-3-phosphate acyltransferase esterifies an acyl-group to the sn-1 position of sn-glycerol 3-phosphate to form 1-acyl-sn-glycerol 3-phosphate (lysophosphatidic acid or LPA). Third, the enzyme 1-acyl-sn-glycerol-3-phosphate acyltransferase converts LPA into phosphatidic acid (PA or 1,2-diacyl-sn-glycerol 3-phosphate) by esterifying an acyl-group to the sn-2 position of the glycerol backbone. PA is then transferred to the inner mitochondrial membrane to continue cardiolipin synthesis. Fourth, magnesium-dependent phosphatidate cytidylyltransferase catalyzes the conversion of PA into CDP-diacylglycerol. Fifth, CDP-diacylglycerol--glycerol-3-phosphate 3-phosphatidyltransferase synthesizes phosphatidylglycerophosphate (PGP). Sixth, phosphatidylglycerophosphatase and protein-tyrosine phosphatase dephosphorylates PGP to form phosphatidylglycerol (PG). Last, cardiolipin synthase catalyzes the synthesis of cardiolipin by transferring a phosphatidyl group from a second CDP-diacylglycerol to PG. It requires a divalent metal cation cofactor.

## Proteins
Phosphatidate cytidylyltransferase (CdsA-RA, B6IDT4); BcDNA.GH07066 (mino, Q9Y137); 1-acyl-sn-glycerol-3-phosphate acyltransferase (Agpat1, Q9VYJ4); Glycerol-3-phosphate dehydrogenase [NAD(+)], cytoplasmic (Gpdh, Q9VML0); CDP-diacylglycerol--glycerol-3-phosphate 3-phosphatidyltransferase (PL D, Q9VE36); Phosphatidylglycerophosphatase and protein-tyrosine phosphatase 1 (PTPMT1, Q9VCI6); Probable cardiolipin synthase (CMP-forming) (CLS, Q9VBN4)

## Metabolites
CDP-DG(14:0/14:1(9Z)); CDP-DG(20:0/20:0); CL(14:0/14:1(9Z)/20:0/20:0); Coenzyme A; Cytidine monophosphate; Cytidine triphosphate; Dihydroxyacetone phosphate; Glycerol 3-phosphate; Hydrogen Ion; LPA(14:0/0:0); Myristoleoyl-CoA; NAD; NADH; PA(14:0/14:1(9Z)); PG(14:0/14:1(9Z)); PGP(14:0/14:1(9Z)); Phosphate; Pyrophosphate; Tetradecanoyl-CoA; Water

## Reactions and transport
1. NADH + Dihydroxyacetone phosphate + Hydrogen Ion => NAD + Glycerol 3-phosphate; enzyme: Glycerol-3-phosphate dehydrogenase [NAD(+)], cytoplasmic (Gpdh)
2. Tetradecanoyl-CoA + Glycerol 3-phosphate => Coenzyme A + LPA(14:0/0:0); enzyme: BcDNA.GH07066 (mino)
3. LPA(14:0/0:0) + Myristoleoyl-CoA => Coenzyme A + PA(14:0/14:1(9Z)); enzyme: 1-acyl-sn-glycerol-3-phosphate acyltransferase (Agpat1)
4. Transport: PA(14:0/14:1(9Z)) [Mitochondrial Outer Membrane] => PA(14:0/14:1(9Z)) [Mitochondrial Inner Membrane]
5. PA(14:0/14:1(9Z)) + Cytidine triphosphate => CDP-DG(14:0/14:1(9Z)) + Pyrophosphate; enzyme: Phosphatidate cytidylyltransferase (CdsA-RA); EC 2.7.7.41
6. CDP-DG(14:0/14:1(9Z)) + Glycerol 3-phosphate => Cytidine monophosphate + PGP(14:0/14:1(9Z)); enzyme: CDP-diacylglycerol--glycerol-3-phosphate 3-phosphatidyltransferase (PL D); EC 2.7.8.5
7. Water + PGP(14:0/14:1(9Z)) => PG(14:0/14:1(9Z)) + Phosphate; enzyme: Phosphatidylglycerophosphatase and protein-tyrosine phosphatase 1 (PTPMT1)
8. CDP-DG(20:0/20:0) + PG(14:0/14:1(9Z)) => Cytidine monophosphate + CL(14:0/14:1(9Z)/20:0/20:0); enzyme: Probable cardiolipin synthase (CMP-forming) (CLS)

## Linked pathways
Glycolysis via Dihydroxyacetone phosphate

## References
PMID 21676256, PMID 22409430, PMID 21985965, PMID 10731132, PMID 12537568, PMID 12537572